# Biosynthesis of cofactors - Legionella adelaidensis
KEGG pathway ladl01240
Organism: Legionella adelaidensis (Prokaryotes > Bacteria > other Gammaproteobacteria > Legionella)
The steps and any description are KEGG's general ones. This genome's genes are matched to them by orthology.
Class: Pathway map

Pimeloyl-ACP biosynthesis, BioC-BioH pathway, malonyl-ACP => pimeloyl-ACP (module M00572, complete in this genome):
1) Malonyl-[acyl-carrier protein] => Malonyl-[acp] methyl ester. S-Adenosyl-L-methionine + Malonyl-[acyl-carrier protein] <=> S-Adenosyl-L-homocysteine + Malonyl-[acp] methyl ester (R09543, EC 2.1.1.197). Catalysed by malonyl-CoA O-methyltransferase: bioC (NCTC12735_00394).
2) Malonyl-[acp] methyl ester => 3-Ketoglutaryl-[acp] methyl ester. Malonyl-[acp] methyl ester + Malonyl-[acyl-carrier protein] <=> 3-Ketoglutaryl-[acp] methyl ester + CO2 + Acyl-carrier protein (R10115, EC 2.3.1.179). Catalysed by 3-oxoacyl-[acyl-carrier-protein] synthase II: fabB_1 (NCTC12735_01308), fabB_2 (NCTC12735_01770).
3) 3-Ketoglutaryl-[acp] methyl ester => 3-Hydroxyglutaryl-[acp] methyl ester. 3-Ketoglutaryl-[acp] methyl ester + NADPH + H+ <=> 3-Hydroxyglutaryl-[acp] methyl ester + NADP+ (R10116, EC 1.1.1.100). Catalysed by 3-oxoacyl-[acyl-carrier protein] reductase: fabG_2 (NCTC12735_01310).
4) 3-Hydroxyglutaryl-[acp] methyl ester => Enoylglutaryl-[acp] methyl ester. 3-Hydroxyglutaryl-[acp] methyl ester <=> Enoylglutaryl-[acp] methyl ester + H2O (R10117, EC 4.2.1.59). Catalysed by 3-hydroxyacyl-[acyl-carrier-protein] dehydratase: fabZ (NCTC12735_01423).
5) Enoylglutaryl-[acp] methyl ester => Glutaryl-[acp] methyl ester. Enoylglutaryl-[acp] methyl ester + NADPH + H+ <=> Glutaryl-[acp] methyl ester + NADP+ (R10118, EC 1.3.1.10). Catalysed by enoyl-[acyl-carrier protein] reductase I: fabI_1 (NCTC12735_00345), fabI_2 (NCTC12735_00484).
6) Glutaryl-[acp] methyl ester => 3-Ketopimeloyl-[acp] methyl ester. Glutaryl-[acp] methyl ester + Malonyl-[acyl-carrier protein] <=> 3-Ketopimeloyl-[acp] methyl ester + CO2 + Acyl-carrier protein (R10119, EC 2.3.1.179). Catalysed by 3-oxoacyl-[acyl-carrier-protein] synthase II: fabB_1, fabB_2.
7) 3-Ketopimeloyl-[acp] methyl ester => 3-Hydroxypimeloyl-[acp] methyl ester. 3-Ketopimeloyl-[acp] methyl ester + NADPH + H+ <=> 3-Hydroxypimeloyl-[acp] methyl ester + NADP+ (R10120, EC 1.1.1.100). Catalysed by 3-oxoacyl-[acyl-carrier protein] reductase: fabG_2.
8) 3-Hydroxypimeloyl-[acp] methyl ester => Enoylpimeloyl-[acp] methyl ester. 3-Hydroxypimeloyl-[acp] methyl ester <=> Enoylpimeloyl-[acp] methyl ester + H2O (R10121, EC 4.2.1.59). Catalysed by 3-hydroxyacyl-[acyl-carrier-protein] dehydratase: fabZ.
9) Enoylpimeloyl-[acp] methyl ester => Pimeloyl-[acyl-carrier protein] methyl ester. Enoylpimeloyl-[acp] methyl ester + NADPH + H+ <=> Pimeloyl-[acyl-carrier protein] methyl ester + NADP+ (R10122, EC 1.3.1.10). Catalysed by enoyl-[acyl-carrier protein] reductase I: fabI_1, fabI_2.
10) Pimeloyl-[acyl-carrier protein] methyl ester => Pimeloyl-[acyl-carrier protein]. Pimeloyl-[acyl-carrier protein] methyl ester + H2O <=> Pimeloyl-[acyl-carrier protein] + Methanol (R09725, EC 3.1.1.85). Catalysed by pimeloyl-[acyl-carrier protein] methyl ester esterase: bioH (NCTC12735_00761).

Pyrimidine ribonucleotide biosynthesis, UMP => UDP/UTP,CDP/CTP (module M00052, complete in this genome):
1) UMP <=> UDP. ATP + UMP <=> ADP + UDP (R00158, EC 2.7.4.22). Catalysed by uridylate kinase: pyrH (NCTC12735_01946).
2) UDP <=> UTP. ATP + UDP <=> ADP + UTP (R00156, EC 2.7.4.6). Catalysed by nucleoside-diphosphate kinase: ndk (NCTC12735_00979).
3) UTP => CTP. ATP + UTP + Ammonia <=> ADP + Orthophosphate + CTP (R00571, EC 6.3.4.2). Catalysed by CTP synthase: pyrG (NCTC12735_00861). Alternatively: ATP + UTP + L-Glutamine + H2O <=> ADP + Orthophosphate + CTP + L-Glutamate (R00573, EC 6.3.4.2). Catalysed by CTP synthase: pyrG.
4) CTP <=> CDP. ATP + CDP <=> ADP + CTP (R00570, EC 2.7.4.6). Catalysed by nucleoside-diphosphate kinase: ndk.

NAD biosynthesis, aspartate => quinolinate => NAD (module M00115, complete in this genome):
1) L-Aspartate => Iminoaspartate. L-Aspartate + Oxygen <=> Iminoaspartate + Hydrogen peroxide (R00481, EC 1.4.3.16). Catalysed by L-aspartate oxidase: nadB (NCTC12735_01399).
2) Iminoaspartate => Quinolinate. Quinolinate + 2 H2O + Orthophosphate <=> Iminoaspartate + Glycerone phosphate (R04292, EC 2.5.1.72). Catalysed by quinolinate synthase: nadA (NCTC12735_01398).
3) Quinolinate => Nicotinate D-ribonucleotide. Nicotinate D-ribonucleotide + Diphosphate + CO2 <=> Quinolinate + 5-Phospho-alpha-D-ribose 1-diphosphate (R03348, EC 2.4.2.19). Catalysed by nicotinate-nucleotide pyrophosphorylase (carboxylating): nadC (NCTC12735_01403).
4) Nicotinate D-ribonucleotide => Deamino-NAD+. ATP + Nicotinate D-ribonucleotide <=> Diphosphate + Deamino-NAD+ (R03005, EC 2.7.7.18). Catalysed by nicotinate-nucleotide adenylyltransferase: nadD (NCTC12735_00923).
5) Deamino-NAD+ => NAD+. ATP + Deamino-NAD+ + L-Glutamine + H2O <=> AMP + Diphosphate + NAD+ + L-Glutamate (R00257, EC 6.3.5.1). Catalysed by NAD+ synthase (glutamine-hydrolysing): nadE (NCTC12735_01188).

Coenzyme A biosynthesis, pantothenate => CoA (module M00120, complete in this genome):
1) Pantothenate => D-4'-Phosphopantothenate. ATP + Pantothenate <=> ADP + D-4'-Phosphopantothenate (R03018, EC 2.7.1.33). Catalysed by type III pantothenate kinase: coaX (NCTC12735_01460).
2) D-4'-Phosphopantothenate => (R)-4'-Phosphopantothenoyl-L-cysteine. CTP + D-4'-Phosphopantothenate + L-Cysteine <=> CMP + Diphosphate + (R)-4'-Phosphopantothenoyl-L-cysteine (R04231, EC 6.3.2.5). Catalysed by phosphopantothenoylcysteine decarboxylase / phosphopantothenate---cysteine ligase: coaBC (NCTC12735_00518).
3) (R)-4'-Phosphopantothenoyl-L-cysteine => Pantetheine 4'-phosphate. (R)-4'-Phosphopantothenoyl-L-cysteine <=> Pantetheine 4'-phosphate + CO2 (R03269, EC 4.1.1.36). Catalysed by phosphopantothenoylcysteine decarboxylase / phosphopantothenate---cysteine ligase: coaBC.
4) Pantetheine 4'-phosphate => Dephospho-CoA. ATP + Pantetheine 4'-phosphate <=> Diphosphate + Dephospho-CoA (R03035, EC 2.7.7.3). Catalysed by pantetheine-phosphate adenylyltransferase: coaD (NCTC12735_01913).
5) Dephospho-CoA => CoA. ATP + Dephospho-CoA <=> ADP + CoA (R00130, EC 2.7.1.24). Catalysed by dephospho-CoA kinase: coaE (NCTC12735_00767).

Biotin biosynthesis, pimeloyl-ACP/CoA => biotin (module M00123, complete in this genome):
1) Pimeloyl-[acyl-carrier protein] => 8-Amino-7-oxononanoate. Pimeloyl-[acyl-carrier protein] + L-Alanine <=> 8-Amino-7-oxononanoate + Acyl-carrier protein + CO2 (R10124, EC 2.3.1.47). Catalysed by 8-amino-7-oxononanoate synthase: bioF (NCTC12735_00762).
2) New starting compound: Pimeloyl-CoA => 8-Amino-7-oxononanoate. Pimeloyl-CoA + L-Alanine <=> 8-Amino-7-oxononanoate + CoA + CO2 (R03210, EC 2.3.1.47). Catalysed by 8-amino-7-oxononanoate synthase: bioF.
3) 8-Amino-7-oxononanoate => 7,8-Diaminononanoate. S-Adenosyl-L-methionine + 8-Amino-7-oxononanoate <=> S-Adenosyl-4-methylthio-2-oxobutanoate + 7,8-Diaminononanoate (R03231, EC 2.6.1.62). Catalysed by adenosylmethionine---8-amino-7-oxononanoate aminotransferase: bioA (NCTC12735_00764).
4) 7,8-Diaminononanoate => Dethiobiotin. ATP + 7,8-Diaminononanoate + CO2 <=> ADP + Orthophosphate + Dethiobiotin (R03182, EC 6.3.3.3). Catalysed by dethiobiotin synthetase: bioD (NCTC12735_00760).
5) Dethiobiotin => Biotin. Dethiobiotin + Sulfur donor + 2 S-Adenosyl-L-methionine + 2 e- + 2 H+ <=> Biotin + 2 L-Methionine + 2 5'-Deoxyadenosine (R01078, EC 2.8.1.6). Catalysed by biotin synthase: bioB (NCTC12735_00763).

Adenine ribonucleotide biosynthesis, IMP => ADP,ATP (module M00049, complete in this genome):
1) IMP => N6-(1,2-Dicarboxyethyl)-AMP. GTP + IMP + L-Aspartate <=> GDP + Orthophosphate + N6-(1,2-Dicarboxyethyl)-AMP (R01135, EC 6.3.4.4). Catalysed by adenylosuccinate synthase: purA (NCTC12735_00408).
2) N6-(1,2-Dicarboxyethyl)-AMP => AMP. N6-(1,2-Dicarboxyethyl)-AMP <=> Fumarate + AMP (R01083, EC 4.3.2.2). Catalysed by adenylosuccinate lyase: purB (NCTC12735_01400).
3) AMP => ADP. ATP + AMP <=> 2 ADP (R00127, EC 2.7.4.3). Catalysed by adenylate kinase: adk (NCTC12735_01279).
4) ADP => ATP. ATP + NDP <=> ADP + Nucleoside triphosphate (R00331, EC 2.7.4.6). Catalysed by nucleoside-diphosphate kinase: ndk.

Glutathione biosynthesis, glutamate => glutathione (module M00118, complete in this genome):
1) L-Glutamate => gamma-L-Glutamyl-L-cysteine. ATP + L-Glutamate + L-Cysteine <=> ADP + Orthophosphate + gamma-L-Glutamyl-L-cysteine (R00894, EC 6.3.2.2). Catalysed by glutamate---cysteine ligase: NCTC12735_00231.
2) gamma-L-Glutamyl-L-cysteine => Glutathione. ATP + gamma-L-Glutamyl-L-cysteine + Glycine <=> ADP + Orthophosphate + Glutathione (R00497, EC 6.3.2.3). Catalysed by glutathione synthase: gshB (NCTC12735_00230).

Ubiquinone biosynthesis, prokaryotes, chorismate (+ polyprenyl-PP) => ubiquinol (module M00117, partly present):
1) Chorismate <=> 4-Hydroxybenzoate. Reaction R01302. No gene is listed for this step.
2) 4-Hydroxybenzoate + all-trans-Polyprenyl diphosphate => 4-Hydroxy-3-polyprenylbenzoate. all-trans-Polyprenyl diphosphate + 4-Hydroxybenzoate <=> 4-Hydroxy-3-polyprenylbenzoate + Diphosphate (R05000, EC 2.5.1.39). Catalysed by 4-hydroxybenzoate polyprenyltransferase: ubiA (NCTC12735_01107).
3) 4-Hydroxy-3-polyprenylbenzoate => 2-Polyprenylphenol. 2-Polyprenylphenol + CO2 <=> 4-Hydroxy-3-polyprenylbenzoate (R04985, EC 4.1.1.98). Catalysed by 4-hydroxy-3-polyprenylbenzoate decarboxylase: ubiD (NCTC12735_01675); flavin prenyltransferase: ubiX (NCTC12735_00221).
4) 2-Polyprenylphenol => 2-Polyprenyl-6-hydroxyphenol. 2-Polyprenylphenol + NADPH + H+ + Oxygen <=> 2-Polyprenyl-6-hydroxyphenol + NADP+ + H2O (R08768, EC 1.14.13.240). Catalysed by 2-polyprenylphenol 6-hydroxylase: ubiH_1 (NCTC12735_00094).
5) 2-Polyprenyl-6-hydroxyphenol => 2-Polyprenyl-6-methoxyphenol. 2-Polyprenyl-6-hydroxyphenol + S-Adenosyl-L-methionine <=> 2-Polyprenyl-6-methoxyphenol + S-Adenosyl-L-homocysteine (R08769, EC 2.1.1.222). Catalysed by 2-polyprenyl-6-hydroxyphenyl methylase / 3-demethylubiquinone-9 3-methyltransferase: ubiG (NCTC12735_01933).
6) 2-Polyprenyl-6-methoxyphenol => 2-Methoxy-6-all-trans-polyprenyl-1,4-benzoquinol. 2-Polyprenyl-6-methoxyphenol + Oxygen <=> 2-Methoxy-6-all-trans-polyprenyl-1,4-benzoquinol + H2O (R12658, EC 1.14.13.-). Catalysed by 2-octaprenyl-6-methoxyphenol hydroxylase: ubiH_2 (NCTC12735_00095).
7) 2-Methoxy-6-all-trans-polyprenyl-1,4-benzoquinol => 5-Methoxy-2-methyl-3-(all-trans-polyprenyl)benzene-1,4-diol. S-Adenosyl-L-methionine + 2-Methoxy-6-all-trans-polyprenyl-1,4-benzoquinol <=> S-Adenosyl-L-homocysteine + 5-Methoxy-2-methyl-3-(all-trans-polyprenyl)benzene-1,4-diol (R09737, EC 2.1.1.201). Catalysed by demethylmenaquinone methyltransferase / 2-methoxy-6-polyprenyl-1,4-benzoquinol methylase: ubiE_2 (NCTC12735_01743).
8) 5-Methoxy-2-methyl-3-(all-trans-polyprenyl)benzene-1,4-diol => 3-Demethylubiquinol. 5-Methoxy-2-methyl-3-(all-trans-polyprenyl)benzene-1,4-diol + Reduced acceptor + Oxygen <=> 3-Demethylubiquinol + Acceptor + H2O (R12067, EC 1.14.99.60). Catalysed by 3-demethoxyubiquinol 3-hydroxylase: coq7 (NCTC12735_00193).
9) 3-Demethylubiquinol => Ubiquinol. S-Adenosyl-L-methionine + 3-Demethylubiquinol <=> S-Adenosyl-L-homocysteine + Ubiquinol (R12657, EC 2.1.1.64). Catalysed by 2-polyprenyl-6-hydroxyphenyl methylase / 3-demethylubiquinone-9 3-methyltransferase: ubiG.

Heme biosynthesis, plants and bacteria, glutamate => heme (module M00121, partly present):
1) L-Glutamate => L-Glutamyl-tRNA(Glu). tRNA(Glu) + L-Glutamate + ATP <=> L-Glutamyl-tRNA(Glu) + Diphosphate + AMP (R05578, EC 6.1.1.17). Catalysed by glutamyl-tRNA synthetase: gltX (NCTC12735_00311).
2) L-Glutamyl-tRNA(Glu) => (S)-4-Amino-5-oxopentanoate. L-Glutamyl-tRNA(Glu) + NADPH + H+ <=> (S)-4-Amino-5-oxopentanoate + tRNA(Glu) + NADP+ (R04109, EC 1.2.1.70). Catalysed by glutamyl-tRNA reductase: hemA (NCTC12735_00399).
3) (S)-4-Amino-5-oxopentanoate => 5-Aminolevulinate. 5-Aminolevulinate <=> (S)-4-Amino-5-oxopentanoate (R02272, EC 5.4.3.8). Catalysed by glutamate-1-semialdehyde 2,1-aminomutase: hemL (NCTC12735_00660).
4) 5-Aminolevulinate => Porphobilinogen. 2 5-Aminolevulinate <=> Porphobilinogen + 2 H2O (R00036, EC 4.2.1.24). Catalysed by porphobilinogen synthase: hemB (NCTC12735_00806).
5) Porphobilinogen => Hydroxymethylbilane. Reaction R00084. No gene is listed for this step.
6) Hydroxymethylbilane => Uroporphyrinogen III. Reaction R03165. No gene is listed for this step.
7) Uroporphyrinogen III => Coproporphyrinogen III. Uroporphyrinogen III <=> Coproporphyrinogen III + 4 CO2 (R03197, EC 4.1.1.37). Catalysed by uroporphyrinogen decarboxylase: hemE (NCTC12735_01442).
8) Coproporphyrinogen III => Protoporphyrinogen IX. Coproporphyrinogen III + Oxygen <=> Protoporphyrinogen IX + 2 CO2 + 2 H2O (R03220, EC 1.3.3.3). Catalysed by coproporphyrinogen III oxidase: hemF (NCTC12735_01224).
9) Protoporphyrinogen IX => Protoporphyrin. Protoporphyrinogen IX + 3 Acceptor <=> Protoporphyrin + 3 Reduced acceptor (R12605, EC 1.3.99.-). Catalysed by protoporphyrinogen IX oxidase: NCTC12735_00663.
10) Protoporphyrin => Heme. Reaction R00310. No gene is listed for this step.

Tetrahydrofolate biosynthesis, mediated by ribA and trpF, GTP => THF (module M00840, partly present):
1) GTP => 2,5-Diamino-6-(5-phospho-D-ribosylamino)pyrimidin-4(3H)-one. GTP + 4 H2O <=> Formate + 2,5-Diamino-6-(5-phospho-D-ribosylamino)pyrimidin-4(3H)-one + 2 Orthophosphate (R00425, EC 3.5.4.25). Catalysed by 3,4-dihydroxy 2-butanone 4-phosphate synthase / GTP cyclohydrolase II: ribA (NCTC12735_00862).
2) 2,5-Diamino-6-(5-phospho-D-ribosylamino)pyrimidin-4(3H)-one => Dihydroneopterin phosphate. Reaction R11072. No gene is listed for this step.
3) Dihydroneopterin phosphate => 7,8-Dihydroneopterin. Reaction R04621. No gene is listed for this step.
4) 7,8-Dihydroneopterin => 6-(Hydroxymethyl)-7,8-dihydropterin. 7,8-Dihydroneopterin <=> Glycolaldehyde + 6-(Hydroxymethyl)-7,8-dihydropterin (R03504, EC 4.1.2.25). Catalysed by 7,8-dihydroneopterin aldolase/epimerase/oxygenase: folB (NCTC12735_01440).
5) 6-(Hydroxymethyl)-7,8-dihydropterin => 6-Hydroxymethyl-7,8-dihydropterin diphosphate. ATP + 6-(Hydroxymethyl)-7,8-dihydropterin <=> AMP + 6-Hydroxymethyl-7,8-dihydropterin diphosphate (R03503, EC 2.7.6.3). Catalysed by 2-amino-4-hydroxy-6-hydroxymethyldihydropteridine diphosphokinase: folK_2 (NCTC12735_00666).
6) From the product of step 4: 6-(Hydroxymethyl)-7,8-dihydropterin => Dihydropteroate. 6-(Hydroxymethyl)-7,8-dihydropterin + 4-Aminobenzoate <=> Dihydropteroate + H2O (R03066, EC 2.5.1.15). Catalysed by dihydropteroate synthase: folP (NCTC12735_01586).
7) From the product of step 5: 6-Hydroxymethyl-7,8-dihydropterin diphosphate => Dihydropteroate. 6-Hydroxymethyl-7,8-dihydropterin diphosphate + 4-Aminobenzoate <=> Diphosphate + Dihydropteroate (R03067, EC 2.5.1.15). Catalysed by dihydropteroate synthase: folP.
8) Dihydropteroate => Dihydrofolate. ATP + Dihydropteroate + L-Glutamate <=> ADP + Orthophosphate + Dihydrofolate (R02237, EC 6.3.2.12, 6.3.2.17). Catalysed by dihydrofolate synthase / folylpolyglutamate synthase: folC (NCTC12735_01835).
9) Dihydrofolate <=> Tetrahydrofolate. Tetrahydrofolate + NAD+ <=> Dihydrofolate + NADH + H+ (R00936, EC 1.5.1.3). Catalysed by dihydrofolate reductase: folA (NCTC12735_00161). Alternatively: Tetrahydrofolate + NADP+ <=> Dihydrofolate + NADPH + H+ (R00939, EC 1.5.1.3). Catalysed by dihydrofolate reductase: folA.

Riboflavin biosynthesis, plants and bacteria, GTP => riboflavin/FMN/FAD (module M00125, partly present):
1) GTP => 2,5-Diamino-6-(5-phospho-D-ribosylamino)pyrimidin-4(3H)-one. Reaction R00425 (ribA), as in step 1 of module M00840.
2) 2,5-Diamino-6-(5-phospho-D-ribosylamino)pyrimidin-4(3H)-one => 5-Amino-6-(5'-phosphoribosylamino)uracil. 2,5-Diamino-6-(5-phospho-D-ribosylamino)pyrimidin-4(3H)-one + H2O <=> 5-Amino-6-(5'-phosphoribosylamino)uracil + Ammonia (R03459, EC 3.5.4.26). Catalysed by diaminohydroxyphosphoribosylaminopyrimidine deaminase / 5-amino-6-(5-phosphoribosylamino)uracil reductase: ribD (NCTC12735_00864).
3) 5-Amino-6-(5'-phosphoribosylamino)uracil => 5-Amino-6-(5'-phospho-D-ribitylamino)uracil. 5-Amino-6-(5'-phospho-D-ribitylamino)uracil + NADP+ <=> 5-Amino-6-(5'-phosphoribosylamino)uracil + NADPH + H+ (R03458, EC 1.1.1.193). Catalysed by diaminohydroxyphosphoribosylaminopyrimidine deaminase / 5-amino-6-(5-phosphoribosylamino)uracil reductase: ribD.
4) 5-Amino-6-(5'-phospho-D-ribitylamino)uracil => 5-Amino-6-(1-D-ribitylamino)uracil. Reaction R07280. No gene is listed for this step.
5) New starting compound: D-Ribulose 5-phosphate => L-3,4-Dihydroxybutan-2-one 4-phosphate. D-Ribulose 5-phosphate <=> L-3,4-Dihydroxybutan-2-one 4-phosphate + Formate (R07281, EC 4.1.99.12). Catalysed by 3,4-dihydroxy 2-butanone 4-phosphate synthase / GTP cyclohydrolase II: ribA.
6) 5-Amino-6-(1-D-ribitylamino)uracil + L-3,4-Dihydroxybutan-2-one 4-phosphate => 6,7-Dimethyl-8-(D-ribityl)lumazine. 5-Amino-6-(1-D-ribitylamino)uracil + L-3,4-Dihydroxybutan-2-one 4-phosphate <=> 6,7-Dimethyl-8-(D-ribityl)lumazine + 2 H2O + Orthophosphate (R04457, EC 2.5.1.78). Catalysed by 6,7-dimethyl-8-ribityllumazine synthase: NCTC12735_00824, ribH1 (NCTC12735_00936), NCTC12735_01670.
7) 6,7-Dimethyl-8-(D-ribityl)lumazine => Riboflavin. 2 6,7-Dimethyl-8-(D-ribityl)lumazine <=> Riboflavin + 5-Amino-6-(1-D-ribitylamino)uracil (R00066, EC 2.5.1.9). Catalysed by riboflavin synthase: ribE (NCTC12735_00863).
8) Riboflavin => FMN. Reaction R00549. No gene is listed for this step.
9) FMN => FAD. Reaction R00161. No gene is listed for this step.

Pyridoxal phosphate biosynthesis, erythrose-4P => pyridoxal-P (module M00124, partly present):
1) D-Erythrose 4-phosphate <=> 4-Phospho-D-erythronate. Reaction R01825. No gene is listed for this step.
2) 4-Phospho-D-erythronate <=> 2-Oxo-3-hydroxy-4-phosphobutanoate. 4-Phospho-D-erythronate + NAD+ <=> 2-Oxo-3-hydroxy-4-phosphobutanoate + NADH + H+ (R04210, EC 1.1.1.290). Catalysed by erythronate-4-phosphate dehydrogenase: pdxB (NCTC12735_01469).
3) 2-Oxo-3-hydroxy-4-phosphobutanoate <=> O-Phospho-4-hydroxy-L-threonine. Reaction R05085. No gene is listed for this step.
4) O-Phospho-4-hydroxy-L-threonine => 2-Amino-3-oxo-4-phosphonooxybutyrate. O-Phospho-4-hydroxy-L-threonine + NAD+ <=> 2-Amino-3-oxo-4-phosphonooxybutyrate + NADH + H+ (R05681, EC 1.1.1.262). Catalysed by 4-hydroxythreonine-4-phosphate dehydrogenase: pdxA (NCTC12735_00162).
5) 2-Amino-3-oxo-4-phosphonooxybutyrate => 3-Amino-2-oxopropyl phosphate. 2-Amino-3-oxo-4-phosphonooxybutyrate <=> 3-Amino-2-oxopropyl phosphate + CO2 (R07406, EC 1.1.1.262). Catalysed by 4-hydroxythreonine-4-phosphate dehydrogenase: pdxA.
6) 3-Amino-2-oxopropyl phosphate => Pyridoxine phosphate. 3-Amino-2-oxopropyl phosphate + 1-Deoxy-D-xylulose 5-phosphate <=> Pyridoxine phosphate + Orthophosphate + 2 H2O (R05838, EC 2.6.99.2). Catalysed by pyridoxine 5-phosphate synthase: pdxJ (NCTC12735_00970).
7) Pyridoxine phosphate => Pyridoxal phosphate. Pyridoxine phosphate + Oxygen <=> Hydrogen peroxide + Pyridoxal phosphate (R00278, EC 1.4.3.5). Catalysed by pyridoxamine 5'-phosphate oxidase: pdxH_1 (NCTC12735_01626), pdxH_2 (NCTC12735_01905).

C1-unit interconversion, prokaryotes (module M00140, partly present):
1) Tetrahydrofolate => 5,10-Methylenetetrahydrofolate. 5,10-Methylenetetrahydrofolate + Glycine + H2O <=> Tetrahydrofolate + L-Serine (R00945, EC 2.1.2.1). Catalysed by glycine hydroxymethyltransferase: glyA (NCTC12735_01210).
2) 5,10-Methylenetetrahydrofolate <=> 5,10-Methenyltetrahydrofolate. 5,10-Methylenetetrahydrofolate + NADP+ <=> 5,10-Methenyltetrahydrofolate + NADPH (R01220, EC 1.5.1.5). Catalysed by methylenetetrahydrofolate dehydrogenase (NADP+) / methenyltetrahydrofolate cyclohydrolase: folD (NCTC12735_00671).
3) 5,10-Methenyltetrahydrofolate <=> 10-Formyltetrahydrofolate. 5,10-Methenyltetrahydrofolate + H2O <=> 10-Formyltetrahydrofolate + H+ (R01655, EC 3.5.4.9). Catalysed by methylenetetrahydrofolate dehydrogenase (NADP+) / methenyltetrahydrofolate cyclohydrolase: folD.
4) 10-Formyltetrahydrofolate => Tetrahydrofolate. Reaction R00943. No gene is listed for this step.

Pantothenate biosynthesis, valine/L-aspartate => pantothenate (module M00119, partly present):
1) L-Valine <=> 3-Methyl-2-oxobutanoic acid. Reaction R01214. No gene is listed for this step.
2) 3-Methyl-2-oxobutanoic acid => 2-Dehydropantoate. 5,10-Methylenetetrahydrofolate + 3-Methyl-2-oxobutanoic acid + H2O <=> Tetrahydrofolate + 2-Dehydropantoate (R01226, EC 2.1.2.11). Catalysed by 3-methyl-2-oxobutanoate hydroxymethyltransferase: panB (NCTC12735_01888).
3) 2-Dehydropantoate => (R)-Pantoate. Reaction R02472. No gene is listed for this step.
4) New starting compound: L-Aspartate => beta-Alanine. L-Aspartate <=> beta-Alanine + CO2 (R00489, EC 4.1.1.11). Catalysed by aspartate 1-decarboxylase: panD (NCTC12735_00625).
5) (R)-Pantoate + beta-Alanine => Pantothenate. ATP + (R)-Pantoate + beta-Alanine <=> AMP + Diphosphate + Pantothenate (R02473, EC 6.3.2.1). Catalysed by pantoate--beta-alanine ligase: panC (NCTC12735_01887).

Further reactions:
  1,4-Dihydroxy-2-naphthoyl-CoA => 1,4-Dihydroxy-2-naphthoate. 1,4-Dihydroxy-2-naphthoyl-CoA + H2O <=> 1,4-Dihydroxy-2-naphthoate + CoA (R07262, EC 3.1.2.28). Catalysed by 1,4-dihydroxy-2-naphthoyl-CoA hydrolase: ydiI (NCTC12735_01247).
  4-Amino-2-methyl-5-(phosphooxymethyl)pyrimidine => 4-Amino-5-hydroxymethyl-2-methylpyrimidine diphosphate. ATP + 4-Amino-2-methyl-5-(phosphooxymethyl)pyrimidine <=> ADP + 4-Amino-5-hydroxymethyl-2-methylpyrimidine diphosphate (R04509, EC 2.7.4.7). Catalysed by hydroxymethylpyrimidine/phosphomethylpyrimidine kinase: thiD (NCTC12735_00109).
  Thiamin monophosphate => Thiamin diphosphate. ATP + Thiamin monophosphate <=> ADP + Thiamin diphosphate (R00617, EC 2.7.4.16). Catalysed by thiamine-monophosphate kinase: thiL (NCTC12735_01207).
  Demethylmenaquinol => Menaquinol. Demethylmenaquinol + S-Adenosyl-L-methionine <=> Menaquinol + S-Adenosyl-L-homocysteine (R09736, EC 2.1.1.163). Catalysed by demethylmenaquinone methyltransferase / 2-methoxy-6-polyprenyl-1,4-benzoquinol methylase: ubiE_2.
  D-Glucose 1-phosphate => UDP-glucose. UTP + D-Glucose 1-phosphate <=> Diphosphate + UDP-glucose (R00289, EC 2.7.7.9). Catalysed by UTP--glucose-1-phosphate uridylyltransferase: galU (NCTC12735_01357).
  L-Glutamine => Carbamoyl phosphate. 2 ATP + L-Glutamine + HCO3- + H2O <=> 2 ADP + Orthophosphate + L-Glutamate + Carbamoyl phosphate (R00575, EC 6.3.5.5). Catalysed by carbamoyl-phosphate synthase large subunit: carB (NCTC12735_00266); carbamoyl-phosphate synthase small subunit: carA (NCTC12735_01448).
  Carbamoyl phosphate => N-Carbamoyl-L-aspartate. Carbamoyl phosphate + L-Aspartate <=> Orthophosphate + N-Carbamoyl-L-aspartate (R01397, EC 2.1.3.2). Catalysed by aspartate carbamoyltransferase catalytic subunit: pyrB (NCTC12735_00040).
  N-Carbamoyl-L-aspartate => (S)-Dihydroorotate. (S)-Dihydroorotate + H2O <=> N-Carbamoyl-L-aspartate (R01993, EC 3.5.2.3). Catalysed by dihydroorotase: pyrC (NCTC12735_00076).
  Orotate + 5-Phospho-alpha-D-ribose 1-diphosphate => Orotidine 5'-phosphate. Orotidine 5'-phosphate + Diphosphate <=> Orotate + 5-Phospho-alpha-D-ribose 1-diphosphate (R01870, EC 2.4.2.10). Catalysed by orotate phosphoribosyltransferase: pyrE (NCTC12735_01228).
  Orotidine 5'-phosphate => UMP. Orotidine 5'-phosphate <=> UMP + CO2 (R00965, EC 4.1.1.23). Catalysed by orotidine-5'-phosphate decarboxylase: pyrF (NCTC12735_00027).
  (2R)-O-Phospho-3-sulfolactate => (2R)-3-Sulfolactate. (2R)-O-Phospho-3-sulfolactate + H2O <=> (2R)-3-Sulfolactate + Orthophosphate (R05789, EC 3.1.3.71). Catalysed by 2-phosphosulfolactate phosphatase: NCTC12735_01264.
  8-Amino-7-(carboxyamino)nonanoate => Dethiobiotin. 8-Amino-7-(carboxyamino)nonanoate + ATP <=> Dethiobiotin + ADP + Orthophosphate (R12934, EC 6.3.3.3). Catalysed by dethiobiotin synthetase: bioD.
  Chorismate => 4-Amino-4-deoxychorismate. Chorismate + L-Glutamine <=> 4-Amino-4-deoxychorismate + L-Glutamate (R01716, EC 2.6.1.85). Catalysed by para-aminobenzoate synthetase component I: pabB (NCTC12735_00996).
  Phylloquinone => Phylloquinol. Phylloquinone + NADH + H+ <=> Phylloquinol + NAD+ (R03816, EC 1.6.5.2). Catalysed by NAD(P)H dehydrogenase (quinone): wrbA (NCTC12735_01138).
  GTP => 7,8-Dihydroneopterin 3'-triphosphate. GTP + H2O <=> 7,8-Dihydroneopterin 3'-triphosphate + Formate (R00424, EC 3.5.4.16). Catalysed by GTP cyclohydrolase IA: folE (NCTC12735_01558).
  Menaquinone => Menaquinol. Menaquinone + H+ + NADH <=> Menaquinol + NAD+ (R02964, EC 1.6.5.2). Catalysed by NAD(P)H dehydrogenase (quinone): wrbA.
  NAD+ => NADP+. ATP + NAD+ <=> ADP + NADP+ (R00104, EC 2.7.1.23). Catalysed by NAD+ kinase: ppnK (NCTC12735_01631).
  6-Hydroxymethyl-7,8-dihydropterin diphosphate => N-[(7,8-Dihydropterin-6-yl)methyl]-4-(beta-D-ribofuranosyl)aniline 5'-phosphate. 6-Hydroxymethyl-7,8-dihydropterin diphosphate + 4-(beta-D-Ribofuranosyl)aniline 5'-phosphate <=> N-[(7,8-Dihydropterin-6-yl)methyl]-4-(beta-D-ribofuranosyl)aniline 5'-phosphate + Diphosphate (R10339, EC 2.5.1.105). Catalysed by 7,8-dihydropterin-6-yl-methyl-4-(beta-D-ribofuranosyl)aminobenzene 5'-phosphate synthase: NCTC12735_01826.
  Dihydrofolate <=> Folate. Dihydrofolate + NAD+ <=> Folate + NADH + H+ (R02235, EC 1.5.1.3). Catalysed by dihydrofolate reductase: folA.
  Folate => Tetrahydrofolate. Tetrahydrofolate + 2 NAD+ <=> Folate + 2 NADH + 2 H+ (R00937, EC 1.5.1.3). Catalysed by dihydrofolate reductase: folA.
  Tetrahydrofolate <=> THF-L-glutamate. ATP + Tetrahydrofolate + L-Glutamate <=> ADP + Orthophosphate + THF-L-glutamate (R00942, EC 6.3.2.17). Catalysed by dihydrofolate synthase / folylpolyglutamate synthase: folC.
  Folate => Tetrahydrofolate. Tetrahydrofolate + 2 NADP+ <=> Folate + 2 NADPH + 2 H+ (R00940, EC 1.5.1.3). Catalysed by dihydrofolate reductase: folA.
  Dihydrofolate <=> Folate. Dihydrofolate + NADP+ <=> Folate + NADPH + H+ (R02236, EC 1.5.1.3). Catalysed by dihydrofolate reductase: folA.
  UDP-glucuronate <=> UDP-D-galacturonate (R01385, EC 5.1.3.6). Catalysed by UDP-glucuronate 4-epimerase: capI (NCTC12735_00710).
  Thiamine => 5-(2-Hydroxyethyl)-4-methylthiazole + 4-Amino-5-hydroxymethyl-2-methylpyrimidine. Thiamine + H2O <=> 4-Amino-5-hydroxymethyl-2-methylpyrimidine + 5-(2-Hydroxyethyl)-4-methylthiazole + H+ (R02133, EC 3.5.99.2). Catalysed by thiaminase (transcriptional activator TenA): tenA (NCTC12735_00110).
  4-Amino-5-hydroxymethyl-2-methylpyrimidine => 4-Amino-2-methyl-5-(phosphooxymethyl)pyrimidine. ATP + 4-Amino-5-hydroxymethyl-2-methylpyrimidine <=> ADP + 4-Amino-2-methyl-5-(phosphooxymethyl)pyrimidine (R03471, EC 2.7.1.49). Catalysed by hydroxymethylpyrimidine/phosphomethylpyrimidine kinase: thiD.
  5-(2-Hydroxyethyl)-4-methylthiazole => 4-Methyl-5-(2-phosphooxyethyl)thiazole. ATP + 5-(2-Hydroxyethyl)-4-methylthiazole <=> ADP + 4-Methyl-5-(2-phosphooxyethyl)thiazole (R04448, EC 2.7.1.50). Catalysed by hydroxyethylthiazole kinase: thiM (NCTC12735_00108).
  Enzyme N6-(dihydrolipoyl)lysine <=> Enzyme N6-(lipoyl)lysine. Enzyme N6-(dihydrolipoyl)lysine + NAD+ <=> Enzyme N6-(lipoyl)lysine + NADH + H+ (R07618, EC 1.8.1.4). Catalysed by dihydrolipoyl dehydrogenase: lpd (NCTC12735_01282).
  L-Methionine => S-Adenosyl-L-methionine. Orthophosphate + Diphosphate + S-Adenosyl-L-methionine <=> ATP + L-Methionine + H2O (R00177, EC 2.5.1.6). Catalysed by S-adenosylmethionine synthetase: metK (NCTC12735_01449).
  3-(4-Hydroxyphenyl)pyruvate => Homogentisate. 3-(4-Hydroxyphenyl)pyruvate + Oxygen <=> Homogentisate + CO2 (R02521, EC 1.13.11.27). Catalysed by 4-hydroxyphenylpyruvate dioxygenase: lly (NCTC12735_01297).
  L-Cysteine => [Enzyme]-S-sulfanylcysteine. [Enzyme]-cysteine + L-Cysteine <=> [Enzyme]-S-sulfanylcysteine + L-Alanine (R07460, EC 2.8.1.7). Catalysed by cysteine desulfurase: iscS (NCTC12735_01453).
  7,8-Dihydrobiopterin => Tetrahydrobiopterin. Tetrahydrobiopterin + NADP+ <=> 7,8-Dihydrobiopterin + NADPH + H+ (R11765, EC 1.5.1.3). Catalysed by dihydrofolate reductase: folA.
  THF-polyglutamate <=> THF-polyglutamate. ATP + THF-polyglutamate(n) + L-Glutamate <=> ADP + Orthophosphate + THF-polyglutamate(n+1) (R04241, EC 6.3.2.17). Catalysed by dihydrofolate synthase / folylpolyglutamate synthase: folC.

Modules complete in this genome:
  Adenine ribonucleotide biosynthesis, IMP => ADP,ATP (M00049)
  Pyrimidine ribonucleotide biosynthesis, UMP => UDP/UTP,CDP/CTP (M00052)
  NAD biosynthesis, aspartate => quinolinate => NAD (M00115)
  Glutathione biosynthesis, glutamate => glutathione (M00118)
  Coenzyme A biosynthesis, pantothenate => CoA (M00120)
  Biotin biosynthesis, pimeloyl-ACP/CoA => biotin (M00123)
  Pimeloyl-ACP biosynthesis, BioC-BioH pathway, malonyl-ACP => pimeloyl-ACP (M00572)
